gapfilled (petemeng/metagenomics-best-practices): Vitamins and Cofactor Biosynthesis
Organism: an organism or community that the file does not name
3 reactions and 1 gene.
The model file names no subsystems; reactions are grouped by the subsystem or pathway that their identifiers have in BiGG, VMH, KEGG or MetaCyc, so a group may be only a fragment of its pathway.

reaction | equation | compartment | EC | gene rule | PMID
HMPK2: Hydroxymethylpyrimidine kinase (CTP) | 4-Amino-5-hydroxymethyl-2-methylpyrimidine + CTP → 4-Amino-2-methyl-5-phosphomethylpyrimidine + CDP + H+ | cytosol | - | SGB_002__k141_50134_99 | -
HMPK3: Hydroxymethylpyrimidine kinase (UTP) | 4-Amino-5-hydroxymethyl-2-methylpyrimidine + UTP → 4-Amino-2-methyl-5-phosphomethylpyrimidine + H+ + UDP | cytosol | - | SGB_002__k141_50134_99 | -
HMPK4: Hydroxymethylpyrimidine kinase (GTP) | 4-Amino-5-hydroxymethyl-2-methylpyrimidine + GTP → 4-Amino-2-methyl-5-phosphomethylpyrimidine + GDP + H+ | cytosol | - | SGB_002__k141_50134_99 | -